AGORA2 Desulfitobacterium hafniense PCP 1: Methionine and cysteine metabolism
Organism: Desulfitobacterium hafniense PCP 1
20 reactions and 35 genes.

- O-Acetyl-L-homoserine + Reduced thioredoxin + thiosulfate(2-) <=> Acetate + H+ + L-homocysteine + Sulfite + Oxidized thioredoxin in the cytosol. O-Acetyl-L-homoserine acetate-lyase (EC 2.5.1.49), encoded by A37Y_RS0113000.
- O-Acetyl-L-serine + Reduced thioredoxin + thiosulfate(2-) <=> Acetate + L-cysteine + H+ + Sulfite + Oxidized thioredoxin in the cytosol. cysteine synthase (Thiosulfate) (EC 2.5.1.47), encoded by A37Y_RS0113015.
- L-cysteine + H2O => Hydrogen sulfide + Ammonium + Pyruvate in the cytosol. Cysteine Desulfhydrase (EC 4.4.1.1), encoded by A37Y_RS0107630.
- O-Acetyl-L-homoserine + Hydrogen sulfide => Acetate + H+ + L-homocysteine in the cytosol. O-acetylhomoserine (thiol)-lyase (EC 2.5.1.49), encoded by A37Y_RS0113000.
- S-Adenosyl-L-homocysteine + H2O <=> Adenosine + L-homocysteine in the cytosol. Adenosylhomocysteinase (EC 3.3.1.1), encoded by A37Y_RS0108340.
- 5-Methyltetrahydrofolate + L-homocysteine <=> H+ + L-methionine + 5,6,7,8-Tetrahydrofolate in the cytosol. 5-MethyltetrahydrofolateL-homocysteine S-methyltransferase (EC 2.1.1.13), encoded by (A37Y_RS0101480 or A37Y_RS0124170 or A37Y_RS0125430 or A37Y_RS0120060 or A37Y_RS0112795 or A37Y_RS0120070 or A37Y_RS0100890 or A37Y_RS0111830 or A37Y_RS0124165 or A37Y_RS0126800 or A37Y_RS0123285 or A37Y_RS0127345 or A37Y_RS0126255 or A37Y_RS0104730 or A37Y_RS0104735 or A37Y_RS0121580 or A37Y_RS0126250 or A37Y_RS0124185 or A37Y_RS0104995) or A37Y_RS0120085.
- ATP + H2O + L-methionine => S-Adenosyl-L-methionine + phosphate + Diphosphate in the cytosol. Methionine Adenosyltransferase (EC 2.5.1.6), encoded by A37Y_RS0120020.
- S-Adenosyl-L-methionine + DNA cytosine => S-Adenosyl-L-homocysteine + DNA 5-methylcytosine + H+ in the cytosol. S-Adenosyl-L-methionine DNA cytosine-5--methyltransferase, encoded by A37Y_RS0117855.
- S-Adenosyl-L-homocysteine + H2O <=> Adenine + S-Ribosyl-L-homocysteine in the cytosol. S-adenosylhomocysteine nucleosidase reversible (EC 3.2.2.9), encoded by A37Y_RS0112665 and A37Y_RS0112665.
- L-Methionine Sulfoxide + Reduced thioredoxin <=> H2O + L-methionine + Oxidized thioredoxin in the cytosol. L-methionine-S-oxide reductase, reversible (EC 1.8.4.13, 1.8.4.14), encoded by A37Y_RS0105020 or A37Y_RS0125395.
- O-Acetyl-L-serine + Hydrogen sulfide => Acetate + L-cysteine + H+ in the cytosol. cysteine synthase (EC 2.5.1.47), encoded by A37Y_RS0113015.
- O-Acetyl-L-homoserine + L-cysteine => Acetate + L-cystathionine + H+ in the cytosol. O-Acetyl-L-homoserine succinate-lyase (adding cysteine) (EC 2.5.1.48), encoded by A37Y_RS0114515.
- L-cystathionine + H2O => L-homocysteine + Ammonium + Pyruvate in the cytosol. cystathionine b-lyase (EC 4.4.1.8), encoded by A37Y_RS0107630.
- L-cysteine + O-Succinyl-L-homoserine <=> L-cystathionine + H+ + Succinate in the cytosol. O-succinylhomoserine lyase reversible (EC 4.2.99.9), encoded by A37Y_RS0114515.
- Hydrogen sulfide + O-Succinyl-L-homoserine => H+ + L-homocysteine + Succinate in the cytosol. O-succinylhomoserine lyase (H2S), irreversible (EC 4.2.99.9), encoded by A37Y_RS0113000.
- L-homoserine + Succinyl-CoA => CoA + O-Succinyl-L-homoserine in the cytosol. homoserine O-succinyltransferase (EC 2.3.1.46), encoded by A37Y_RS0105080.
- H2O + O-Succinyl-L-homoserine => 2-Oxobutanoate + H+ + Ammonium + Succinate in the cytosol. O-succinylhomoserine lyase (elimination), encoded by A37Y_RS0114515.
- Phosphoadenosine phosphosulfate + Reduced thioredoxin => 2 H+ + adenosine 3,5-bismonophosphate(4-) + Sulfite + Oxidized thioredoxin in the cytosol. RE3009C, encoded by A37Y_RS0108145 and A37Y_RS0108145.
- Acetyl-CoA + L-serine => O-Acetyl-L-serine + CoA in the cytosol. Serine acetyltransferase (EC 2.3.1.30), encoded by A37Y_RS0122315.
- L-serine => Ammonium + Pyruvate in the cytosol. L-Serine Ammonia-Lyase Ec:4.3.1.17, encoded by A37Y_RS0120280 and A37Y_RS0120275.

Genes: A37Y_RS0108340, A37Y_RS0112665, A37Y_RS0113000, A37Y_RS0117855, A37Y_RS0107630, A37Y_RS0113015, A37Y_RS0105080, A37Y_RS0120020, A37Y_RS0114515, A37Y_RS0105020, A37Y_RS0125395, A37Y_RS0101480, A37Y_RS0124170, A37Y_RS0125430, A37Y_RS0120060, A37Y_RS0112795, A37Y_RS0120070, A37Y_RS0100890, A37Y_RS0111830, A37Y_RS0124165, A37Y_RS0126800, A37Y_RS0123285, A37Y_RS0127345, A37Y_RS0126255, A37Y_RS0104730, A37Y_RS0104735, A37Y_RS0121580, A37Y_RS0126250, A37Y_RS0124185, A37Y_RS0104995, A37Y_RS0120085, A37Y_RS0108145, A37Y_RS0122315, A37Y_RS0120280, A37Y_RS0120275